Peptidoglycan biosynthesis in Paracoccus denitrificans
Subsystem of Paracoccus_MinimalMedia_exchanges (Riemer1818/cattlelyst_models_2021), a genome-scale metabolic model of Paracoccus denitrificans. It holds 7 reactions and 6 genes.
The model file names no subsystems; reactions are grouped by the subsystem or pathway that their identifiers have in BiGG, VMH, KEGG or MetaCyc, so a group may be only a fragment of its pathway.

1. UDP N acetylmuramoyl L alanyl D glutamate L lysine gamma ligase ADP forming, EC 6.3.2.7
   ATP + L-Lysine + UDP-N-acetylmuramoyl-L-alanyl-D-glutamate ⇌ ADP + Phosphate + H+ + UDP-N-acetylmuramoyl-L-alanyl-D-glutamyl-L-lysine  (cytosol_0)
   Genes: fig|266.10.peg.1855 or fig|266.10.peg.4728

2. Undecaprenyl-diphosphate phosphohydrolase, EC 3.6.1.27
   H2O + Bactoprenyl diphosphate → Phosphate + 2 H+ + Undecaprenylphosphate  (cytosol_0)
   Genes: fig|266.10.peg.1252

3. UDPMurAcoyl L Ala D gamma Glu L Lys D Ala D Ala undecaprenyl phosphate phospho N acetylmuramoyl pentapeptide transferase, EC 2.7.8.13
   Undecaprenylphosphate + UDPMurAc(oyl-L-Ala-D-gamma-Glu-L-Lys-D-Ala-D-Ala) ⇌ UMP + MurAc(oyl-L-Ala-D-gamma-Glu-L-Lys-D-Ala-D-Ala)-diphospho- undecaprenol  (cytosol_0)
   Genes: fig|266.10.peg.4133

4. UDP N acetylmuramoyl L alanyl gamma D glutamyl meso 2 6 diaminopimeloyl D alanyl D alanine undecaprenyl phosphate phospho N acetylmuramoyl pentapeptide transferase, EC 2.7.8.13
   Undecaprenylphosphate + UDP-N-acetylmuramoyl-L-alanyl-D-glutamyl-6-carboxy-L-lysyl-D-alanyl- D-alanine ⇌ UMP + Undecaprenyl-diphospho-N-acetylmuramoyl-L-alanyl-D-glutamyl-meso-2-6-diaminopimeloyl-D-alanyl-D-alanine  (cytosol_0)
   Genes: fig|266.10.peg.4133

5. UDP N acetyl D glucosamine undecaprenyl diphospho N acetylmuramoyl L alanyl gamma D glutamyl meso 2 6 diaminopimeloyl D alanyl D alanine 4 beta N acetylglucosaminlytransferase, EC 2.4.1.227
   UDP-N-acetylglucosamine + Undecaprenyl-diphospho-N-acetylmuramoyl-L-alanyl-D-glutamyl-meso-2-6-diaminopimeloyl-D-alanyl-D-alanine ⇌ UDP + Undecaprenyl-diphospho-N-acetylmuramoyl--N-acetylglucosamine-L-ala-D-glu-meso-2-6-diaminopimeloyl-D-ala-D-ala  (cytosol_0)
   Genes: fig|266.10.peg.3653

6. UDP N acetyl D glucosamine N acetyl alpha D muramyloyl L Ala gamma D Glu L Lys D Ala D Ala diphosphoundecaprenol 4 beta N acetylglucosaminlytransferase, EC 2.4.1.227
   UDP-N-acetylglucosamine + MurAc(oyl-L-Ala-D-gamma-Glu-L-Lys-D-Ala-D-Ala)-diphospho- undecaprenol ⇌ UDP + Undecaprenyl-diphospho-N-acetylmuramoyl-(N-acetylglucosamine)-L-alanyl-gamma-D-glutamyl-L-lysyl-D-alanyl-D-alanine  (cytosol_0)
   Genes: fig|266.10.peg.3653

7. Undecaprenyl diphospho N acetylmuramoyl N acetylglucosamine L alanyl gamma D glutamyl L lysyl D alanyl D alanine ammonia ligase ADP forming, EC 6.3.5.-
   ATP + NH3 + Undecaprenyl-diphospho-N-acetylmuramoyl-(N-acetylglucosamine)-L-alanyl-gamma-D-glutamyl-L-lysyl-D-alanyl-D-alanine → ADP + Phosphate + H+ + Undecaprenyl-diphospho-N-acetylmuramoyl-(N-acetylglucosamine)-L-alanyl-D-isoglutaminyl-L-lysyl-D-alanyl-D-alanine  (cytosol_0)
   Genes: fig|266.10.peg.3618

Genes: fig|266.10.peg.3653, fig|266.10.peg.4133, fig|266.10.peg.1855, fig|266.10.peg.4728, fig|266.10.peg.3618, fig|266.10.peg.1252